pyruvate fermentation to hexanol (engineered) in an organism or community that the file does not name
Subsystem of filtered-Reactions.tbl (DriesClose/Validation-PaRMMoSaHN), a genome-scale metabolic model of an organism or community that the file does not name. It holds 3 reactions.

1. (S)-3-Hydroxybutanoyl-CoA hydro-lyase (rxn02167_c0), EC 4.2.1.150
   (S)-3-Hydroxybutyryl-CoA <-> H2O + Crotonyl-CoA  (cytosol)

2. (3R)-3-Hydroxybutanoyl-CoA hydro-lyase (rxn02168_c0), EC 4.2.1.150
   (R)-3-Hydroxybutanoyl-CoA <-> H2O + Crotonyl-CoA  (cytosol)

3. rxn03874 (rxn03874_c0), EC 4.2.1.150
   H+ + H2O + Crotonyl-CoA <-> 3-Hydroxybutanoyl-CoA  (cytosol)